A KEGG organism pathway
Organism: Companilactobacillus alimentarius (Prokaryotes > Bacteria > Bacilli > Companilactobacillus) (part 1 of 3)
Derived from the reference map by orthology, which does not show that the pathway is active here.

## Reaction sequence 1
1) GTP <=> 2,5-Diamino-6-(5-phospho-D-ribosylamino)pyrimidin-4(3H)-one. GTP + 4 H2O <=> Formate + 2,5-Diamino-6-(5-phospho-D-ribosylamino)pyrimidin-4(3H)-one + 2 Orthophosphate (R00425, EC 3.5.4.25). Catalysed by 3,4-dihydroxy 2-butanone 4-phosphate synthase / GTP cyclohydrolase II: LA20249_02100.
2) 2,5-Diamino-6-(5-phospho-D-ribosylamino)pyrimidin-4(3H)-one <=> 5-Amino-6-(5'-phosphoribosylamino)uracil. 2,5-Diamino-6-(5-phospho-D-ribosylamino)pyrimidin-4(3H)-one + H2O <=> 5-Amino-6-(5'-phosphoribosylamino)uracil + Ammonia (R03459, EC 3.5.4.26). Catalysed by diaminohydroxyphosphoribosylaminopyrimidine deaminase / 5-amino-6-(5-phosphoribosylamino)uracil reductase: LA20249_02090.
3) 5-Amino-6-(5'-phosphoribosylamino)uracil <=> 5-Amino-6-(5'-phospho-D-ribitylamino)uracil. 5-Amino-6-(5'-phospho-D-ribitylamino)uracil + NADP+ <=> 5-Amino-6-(5'-phosphoribosylamino)uracil + NADPH + H+ (R03458, EC 1.1.1.193). Catalysed by diaminohydroxyphosphoribosylaminopyrimidine deaminase / 5-amino-6-(5-phosphoribosylamino)uracil reductase: LA20249_02090.
4) 5-Amino-6-(5'-phospho-D-ribitylamino)uracil <=> 5-Amino-6-(1-D-ribitylamino)uracil. 5-Amino-6-(5'-phospho-D-ribitylamino)uracil + H2O <=> 5-Amino-6-(1-D-ribitylamino)uracil + Orthophosphate (R07280, EC 3.1.3.104). Catalysed by FMN hydrolase / 5-amino-6-(5-phospho-D-ribitylamino)uracil phosphatase: LA20249_00720, LA20249_00960, LA20249_08940.
5) New starting compound: D-Ribulose 5-phosphate <=> L-3,4-Dihydroxybutan-2-one 4-phosphate. D-Ribulose 5-phosphate <=> L-3,4-Dihydroxybutan-2-one 4-phosphate + Formate (R07281, EC 4.1.99.12). Catalysed by 3,4-dihydroxy 2-butanone 4-phosphate synthase / GTP cyclohydrolase II: LA20249_02100.
6) 5-Amino-6-(1-D-ribitylamino)uracil + L-3,4-Dihydroxybutan-2-one 4-phosphate <=> 6,7-Dimethyl-8-(D-ribityl)lumazine. 5-Amino-6-(1-D-ribitylamino)uracil + L-3,4-Dihydroxybutan-2-one 4-phosphate <=> 6,7-Dimethyl-8-(D-ribityl)lumazine + 2 H2O + Orthophosphate (R04457, EC 2.5.1.78). Catalysed by 6,7-dimethyl-8-ribityllumazine synthase: LA20249_02105.
7) 6,7-Dimethyl-8-(D-ribityl)lumazine <=> Riboflavin. 2 6,7-Dimethyl-8-(D-ribityl)lumazine <=> Riboflavin + 5-Amino-6-(1-D-ribitylamino)uracil (R00066, EC 2.5.1.9). Catalysed by riboflavin synthase: LA20249_02095.
8) Riboflavin <=> FMN. ATP + Riboflavin <=> ADP + FMN (R00549, EC 2.7.1.26). Catalysed by riboflavin kinase / FMN adenylyltransferase: LA20249_03770.
9) FMN <=> FAD. ATP + FMN <=> Diphosphate + FAD (R00161, EC 2.7.7.2). Catalysed by riboflavin kinase / FMN adenylyltransferase: LA20249_03770.

## Reaction sequence 2
1) D-Fructose 6-phosphate <=> D-Glucosamine 6-phosphate. L-Glutamine + D-Fructose 6-phosphate <=> L-Glutamate + D-Glucosamine 6-phosphate (R00768, EC 2.6.1.16). Catalysed by glutamine---fructose-6-phosphate transaminase (isomerizing): LA20249_00485.
2) D-Glucosamine 6-phosphate <=> alpha-D-Glucosamine 1-phosphate. alpha-D-Glucosamine 1-phosphate <=> D-Glucosamine 6-phosphate (R02060, EC 5.4.2.10). Catalysed by phosphoglucosamine mutase: LA20249_00480.
3) alpha-D-Glucosamine 1-phosphate <=> N-Acetyl-alpha-D-glucosamine 1-phosphate. Acetyl-CoA + alpha-D-Glucosamine 1-phosphate <=> CoA + N-Acetyl-alpha-D-glucosamine 1-phosphate (R05332, EC 2.3.1.157). Catalysed by bifunctional UDP-N-acetylglucosamine pyrophosphorylase / glucosamine-1-phosphate N-acetyltransferase: LA20249_06320.
4) N-Acetyl-alpha-D-glucosamine 1-phosphate <=> UDP-N-acetyl-alpha-D-glucosamine. UTP + N-Acetyl-alpha-D-glucosamine 1-phosphate <=> Diphosphate + UDP-N-acetyl-alpha-D-glucosamine (R00416, EC 2.7.7.23). Catalysed by bifunctional UDP-N-acetylglucosamine pyrophosphorylase / glucosamine-1-phosphate N-acetyltransferase: LA20249_06320.
5) UDP-N-acetyl-alpha-D-glucosamine <=> UDP-N-acetyl-3-(1-carboxyvinyl)-D-glucosamine. Phosphoenolpyruvate + UDP-N-acetyl-alpha-D-glucosamine <=> UDP-N-acetyl-3-(1-carboxyvinyl)-D-glucosamine + Orthophosphate (R00660, EC 2.5.1.7). Catalysed by UDP-N-acetylglucosamine 1-carboxyvinyltransferase: LA20249_01490, LA20249_06270.
6) UDP-N-acetyl-3-(1-carboxyvinyl)-D-glucosamine <=> UDP-N-acetylmuramate. UDP-N-acetylmuramate + NAD+ <=> UDP-N-acetyl-3-(1-carboxyvinyl)-D-glucosamine + NADH + H+ (R03191, EC 1.3.1.98). Catalysed by UDP-N-acetylmuramate dehydrogenase: LA20249_00460. Alternatively: UDP-N-acetylmuramate + NADP+ <=> UDP-N-acetyl-3-(1-carboxyvinyl)-D-glucosamine + NADPH + H+ (R03192, EC 1.3.1.98). Catalysed by UDP-N-acetylmuramate dehydrogenase: LA20249_00460.

## Reaction sequence 3
1) L-Aspartate <=> 4-Phospho-L-aspartate. ATP + L-Aspartate <=> ADP + 4-Phospho-L-aspartate (R00480, EC 2.7.2.4). Catalysed by aspartate kinase: LA20249_03140, LA20249_04725.
2) 4-Phospho-L-aspartate <=> L-Aspartate 4-semialdehyde. L-Aspartate 4-semialdehyde + Orthophosphate + NADP+ <=> 4-Phospho-L-aspartate + NADPH + H+ (R02291, EC 1.2.1.11). Catalysed by aspartate-semialdehyde dehydrogenase: LA20249_04685.
3) L-Aspartate 4-semialdehyde <=> L-Homoserine. L-Homoserine + NAD+ <=> L-Aspartate 4-semialdehyde + NADH + H+ (R01773, EC 1.1.1.3). Catalysed by homoserine dehydrogenase: LA20249_03145. Alternatively: L-Homoserine + NADP+ <=> L-Aspartate 4-semialdehyde + NADPH + H+ (R01775, EC 1.1.1.3). Catalysed by homoserine dehydrogenase: LA20249_03145.
4) L-Homoserine <=> O-Phospho-L-homoserine. ATP + L-Homoserine <=> ADP + O-Phospho-L-homoserine (R01771, EC 2.7.1.39). Catalysed by homoserine kinase: LA20249_03155.
5) O-Phospho-L-homoserine <=> L-Threonine. O-Phospho-L-homoserine + H2O <=> L-Threonine + Orthophosphate (R01466, EC 4.2.3.1). Catalysed by threonine synthase: LA20249_03150.

## Reaction sequence 4
1) beta-D-Glucose 6-phosphate <=> D-Glucono-1,5-lactone 6-phosphate. beta-D-Glucose 6-phosphate + NADP+ <=> D-Glucono-1,5-lactone 6-phosphate + NADPH + H+ (R02736, EC 1.1.1.363, 1.1.1.49). Catalysed by glucose-6-phosphate 1-dehydrogenase: LA20249_00080. Alternatively: beta-D-Glucose 6-phosphate + NAD+ <=> D-Glucono-1,5-lactone 6-phosphate + NADH + H+ (R10907, EC 1.1.1.363). Catalysed by glucose-6-phosphate 1-dehydrogenase: LA20249_00080.
2) D-Glucono-1,5-lactone 6-phosphate <=> 6-Phospho-D-gluconate. D-Glucono-1,5-lactone 6-phosphate + H2O <=> 6-Phospho-D-gluconate (R02035, EC 3.1.1.31). Catalysed by 6-phosphogluconolactonase: LA20249_05165, LA20249_09315.
3) 6-Phospho-D-gluconate <=> D-Ribulose 5-phosphate. 6-Phospho-D-gluconate + NADP+ <=> D-Ribulose 5-phosphate + CO2 + NADPH + H+ (R01528, EC 1.1.1.44). Catalysed by 6-phosphogluconate dehydrogenase: LA20249_01035, LA20249_04285, LA20249_06915. Alternatively: 6-Phospho-D-gluconate + NAD+ <=> D-Ribulose 5-phosphate + CO2 + NADH + H+ (R10221, EC 1.1.1.343). Catalysed by 6-phosphogluconate dehydrogenase: LA20249_01035, LA20249_04285, LA20249_06915.

## Reaction sequence 5
1) Pantothenate <=> D-4'-Phosphopantothenate. ATP + Pantothenate <=> ADP + D-4'-Phosphopantothenate (R03018, EC 2.7.1.33). Catalysed by type I pantothenate kinase: LA20249_08885.
2) D-4'-Phosphopantothenate <=> (R)-4'-Phosphopantothenoyl-L-cysteine. CTP + D-4'-Phosphopantothenate + L-Cysteine <=> CMP + Diphosphate + (R)-4'-Phosphopantothenoyl-L-cysteine (R04231, EC 6.3.2.5). Catalysed by phosphopantothenoylcysteine decarboxylase / phosphopantothenate---cysteine ligase: LA20249_00790.
3) (R)-4'-Phosphopantothenoyl-L-cysteine <=> Pantetheine 4'-phosphate. (R)-4'-Phosphopantothenoyl-L-cysteine <=> Pantetheine 4'-phosphate + CO2 (R03269, EC 4.1.1.36). Catalysed by phosphopantothenoylcysteine decarboxylase / phosphopantothenate---cysteine ligase: LA20249_00790.
4) Pantetheine 4'-phosphate <=> Dephospho-CoA. ATP + Pantetheine 4'-phosphate <=> Diphosphate + Dephospho-CoA (R03035, EC 2.7.7.3). Catalysed by pantetheine-phosphate adenylyltransferase: LA20249_01825.
5) Dephospho-CoA <=> CoA. ATP + Dephospho-CoA <=> ADP + CoA (R00130, EC 2.7.1.24). Catalysed by dephospho-CoA kinase: LA20249_04385.

## Reaction sequence 6
1) Tetrahydrofolate <=> 5,10-Methylenetetrahydrofolate. 5,10-Methylenetetrahydrofolate + Glycine + H2O <=> Tetrahydrofolate + L-Serine (R00945, EC 2.1.2.1). Catalysed by glycine hydroxymethyltransferase: glyA (LA20249_01315).
2) 5,10-Methylenetetrahydrofolate <=> 5,10-Methenyltetrahydrofolate. 5,10-Methylenetetrahydrofolate + NADP+ <=> 5,10-Methenyltetrahydrofolate + NADPH (R01220, EC 1.5.1.5). Catalysed by methylenetetrahydrofolate dehydrogenase (NADP+) / methenyltetrahydrofolate cyclohydrolase: LA20249_04110.
3) 5,10-Methenyltetrahydrofolate <=> 10-Formyltetrahydrofolate. 5,10-Methenyltetrahydrofolate + H2O <=> 10-Formyltetrahydrofolate + H+ (R01655, EC 3.5.4.9). Catalysed by methylenetetrahydrofolate dehydrogenase (NADP+) / methenyltetrahydrofolate cyclohydrolase: LA20249_04110.
4) 10-Formyltetrahydrofolate <=> Tetrahydrofolate. Tetrahydrofolate + Formate + ATP <=> ADP + Orthophosphate + 10-Formyltetrahydrofolate (R00943, EC 6.3.4.3). Catalysed by formate--tetrahydrofolate ligase: LA20249_02875.

## Reaction sequence 7
1) D-Ribulose 5-phosphate + Formaldehyde <=> D-arabino-Hex-3-ulose 6-phosphate (R05338, EC 4.1.2.43). Catalysed by 3-hexulose-6-phosphate synthase: LA20249_07465.
2) D-arabino-Hex-3-ulose 6-phosphate <=> D-Fructose 6-phosphate (R05339, EC 5.3.1.27). Catalysed by 6-phospho-3-hexuloisomerase: LA20249_07460.
3) D-Fructose 6-phosphate <=> D-Fructose 1,6-bisphosphate. ATP + D-Fructose 6-phosphate <=> ADP + D-Fructose 1,6-bisphosphate (R00756, EC 2.7.1.11). Catalysed by 6-phosphofructokinase 1: LA20249_02315.
4) D-Fructose 1,6-bisphosphate <=> D-Glyceraldehyde 3-phosphate. D-Fructose 1,6-bisphosphate <=> Glycerone phosphate + D-Glyceraldehyde 3-phosphate (R01068, EC 4.1.2.13). Catalysed by fructose-bisphosphate aldolase, class II: LA20249_05710.

## Reaction sequence 8
1) D-Galactose <=> alpha-D-Galactose (R10619, EC 5.1.3.3). Catalysed by aldose 1-epimerase: LA20249_02230, LA20249_03555.
2) alpha-D-Galactose <=> alpha-D-Galactose 1-phosphate. ATP + alpha-D-Galactose <=> ADP + alpha-D-Galactose 1-phosphate (R01092, EC 2.7.1.6). Catalysed by galactokinase: LA20249_05625.
3) alpha-D-Galactose 1-phosphate + UDP-glucose <=> UDP-alpha-D-galactose + D-Glucose 1-phosphate. UDP-glucose + alpha-D-Galactose 1-phosphate <=> D-Glucose 1-phosphate + UDP-alpha-D-galactose (R00955, EC 2.7.7.12). Catalysed by UDPglucose--hexose-1-phosphate uridylyltransferase: LA20249_05630.
4) UDP-alpha-D-galactose <=> UDP-glucose. UDP-glucose <=> UDP-alpha-D-galactose (R00291, EC 5.1.3.2). Catalysed by UDP-glucose 4-epimerase: LA20249_03725.

## Reaction sequence 9
1) Dimethylallyl diphosphate + Isopentenyl diphosphate <=> Geranyl diphosphate. Dimethylallyl diphosphate + Isopentenyl diphosphate <=> Diphosphate + Geranyl diphosphate (R01658, EC 2.5.1.1). Catalysed by geranylgeranyl diphosphate synthase, type II: LA20249_04095.
2) Geranyl diphosphate + Isopentenyl diphosphate <=> trans,trans-Farnesyl diphosphate. Geranyl diphosphate + Isopentenyl diphosphate <=> Diphosphate + trans,trans-Farnesyl diphosphate (R02003, EC 2.5.1.10). Catalysed by geranylgeranyl diphosphate synthase, type II: LA20249_04095.
3) trans,trans-Farnesyl diphosphate + Isopentenyl diphosphate <=> Geranylgeranyl diphosphate. trans,trans-Farnesyl diphosphate + Isopentenyl diphosphate <=> Diphosphate + Geranylgeranyl diphosphate (R02061, EC 2.5.1.29). Catalysed by geranylgeranyl diphosphate synthase, type II: LA20249_04095.

## Reaction sequence 10
1) L-Glutamate <=> L-Glutamyl 5-phosphate. ATP + L-Glutamate <=> ADP + L-Glutamyl 5-phosphate (R00239, EC 2.7.2.11). Catalysed by glutamate 5-kinase: LA20249_09980.
2) L-Glutamyl 5-phosphate <=> L-Glutamate 5-semialdehyde. L-Glutamate 5-semialdehyde + Orthophosphate + NADP+ <=> L-Glutamyl 5-phosphate + NADPH + H+ (R03313, EC 1.2.1.41). Catalysed by glutamate-5-semialdehyde dehydrogenase: LA20249_09970.
3) L-Glutamate 5-semialdehyde <=> (S)-1-Pyrroline-5-carboxylate. L-Glutamate 5-semialdehyde <=> (S)-1-Pyrroline-5-carboxylate + H2O (R03314). Non-enzymatic.
4) (S)-1-Pyrroline-5-carboxylate <=> L-Proline. L-Proline + NADP+ <=> (S)-1-Pyrroline-5-carboxylate + NADPH + H+ (R01251, EC 1.5.1.2). Catalysed by pyrroline-5-carboxylate reductase: LA20249_08095.

## Reaction sequence 11
1) alpha-D-Glucose <=> alpha-D-Glucose 6-phosphate. ATP + alpha-D-Glucose <=> ADP + alpha-D-Glucose 6-phosphate (R01786, EC 2.7.1.2). Catalysed by glucokinase: LA20249_04195.
2) alpha-D-Glucose 6-phosphate <=> D-Glucose 1-phosphate. D-Glucose 1-phosphate <=> alpha-D-Glucose 6-phosphate (R00959, EC 5.4.2.2). Catalysed by phosphoglucomutase: LA20249_04990.
3) D-Glucose 1-phosphate <=> UDP-glucose. UTP + D-Glucose 1-phosphate <=> Diphosphate + UDP-glucose (R00289, EC 2.7.7.9). Catalysed by UTP--glucose-1-phosphate uridylyltransferase: LA20249_05680.

## Reaction sequence 12
1) L-Serine <=> O-Acetyl-L-serine. L-Serine + Acetyl-CoA <=> O-Acetyl-L-serine + CoA (R00586, EC 2.3.1.30). Catalysed by serine O-acetyltransferase: LA20249_05495.
2) O-Acetyl-L-serine + Hydrogen sulfide <=> L-Cysteine. O-Acetyl-L-serine + Hydrogen sulfide <=> L-Cysteine + Acetate (R00897, EC 2.5.1.47). Catalysed by cysteine synthase: LA20249_05500.

## Reaction sequence 13
1) Acetyl-CoA <=> Acetyl phosphate. Acetyl-CoA + Orthophosphate <=> CoA + Acetyl phosphate (R00230, EC 2.3.1.8). Catalysed by phosphate acetyltransferase: LA20249_00425.
2) Acetyl phosphate <=> Acetate. ATP + Acetate <=> ADP + Acetyl phosphate (R00315, EC 2.7.2.1). Catalysed by acetate kinase: LA20249_00575, LA20249_01270, LA20249_07570, LA20249_08150.

## Reaction sequence 14 (genes listed for only part of it)
1) beta-D-Glucose 6-phosphate <=> D-Glucono-1,5-lactone 6-phosphate. Reaction R02736 (LA20249_00080), as in step 1 of reaction sequence 4. Alternatively: Reaction R10907 (LA20249_00080), as in step 1 of reaction sequence 4.
2) D-Glucono-1,5-lactone 6-phosphate <=> 6-Phospho-D-gluconate. Reaction R02035 (LA20249_05165, LA20249_09315), as in step 2 of reaction sequence 4.
3) 6-Phospho-D-gluconate <=> D-Ribulose 5-phosphate. Reaction R01528 (LA20249_01035, LA20249_04285, LA20249_06915), as in step 3 of reaction sequence 4. Alternatively: Reaction R10221 (LA20249_01035, LA20249_04285, LA20249_06915), as in step 3 of reaction sequence 4.
4) D-Ribulose 5-phosphate <=> D-Xylulose 5-phosphate (R01529, EC 5.1.3.1). Catalysed by ribulose-phosphate 3-epimerase: LA20249_04035.
5) From the product of step 3: D-Ribulose 5-phosphate <=> D-Ribose 5-phosphate. D-Ribose 5-phosphate <=> D-Ribulose 5-phosphate (R01056, EC 5.3.1.6). Catalysed by ribose 5-phosphate isomerase A: LA20249_08525, LA20249_10955.
6) D-Ribose 5-phosphate + D-Xylulose 5-phosphate <=> Sedoheptulose 7-phosphate + D-Glyceraldehyde 3-phosphate. Sedoheptulose 7-phosphate + D-Glyceraldehyde 3-phosphate <=> D-Ribose 5-phosphate + D-Xylulose 5-phosphate (R01641, EC 2.2.1.1). Catalysed by transketolase: LA20249_06535, LA20249_06540, LA20249_07815.
7) Sedoheptulose 7-phosphate + D-Glyceraldehyde 3-phosphate <=> D-Erythrose 4-phosphate + D-Fructose 6-phosphate. Reaction R08575. No gene is listed for this step.
8) D-Erythrose 4-phosphate + D-Xylulose 5-phosphate <=> D-Fructose 6-phosphate + D-Glyceraldehyde 3-phosphate. D-Fructose 6-phosphate + D-Glyceraldehyde 3-phosphate <=> D-Erythrose 4-phosphate + D-Xylulose 5-phosphate (R01067, EC 2.2.1.1). Catalysed by transketolase: LA20249_06535, LA20249_06540, LA20249_07815.
9) D-Fructose 6-phosphate <=> alpha-D-Glucose 6-phosphate. alpha-D-Glucose 6-phosphate <=> D-Fructose 6-phosphate (R13199, EC 5.3.1.9). Catalysed by glucose-6-phosphate isomerase: pgi (LA20249_00845).
10) alpha-D-Glucose 6-phosphate <=> beta-D-Glucose 6-phosphate (R02739, EC 5.3.1.9). Catalysed by glucose-6-phosphate isomerase: pgi.

## Reaction sequence 15 (genes listed for only part of it)
1) 5-Phospho-alpha-D-ribose 1-diphosphate + L-Glutamine <=> 5-Phosphoribosylamine. 5-Phosphoribosylamine + Diphosphate + L-Glutamate <=> L-Glutamine + 5-Phospho-alpha-D-ribose 1-diphosphate + H2O (R01072, EC 2.4.2.14). Catalysed by amidophosphoribosyltransferase: LA20249_03890.
2) 5-Phosphoribosylamine <=> 5'-Phosphoribosylglycinamide. Reaction R04144. No gene is listed for this step.
3) 5'-Phosphoribosylglycinamide <=> 5'-Phosphoribosyl-N-formylglycinamide. 10-Formyltetrahydrofolate + 5'-Phosphoribosylglycinamide <=> Tetrahydrofolate + 5'-Phosphoribosyl-N-formylglycinamide (R04325, EC 2.1.2.2). Catalysed by phosphoribosylglycinamide formyltransferase 1: LA20249_03880.
4) 5'-Phosphoribosyl-N-formylglycinamide <=> 2-(Formamido)-N1-(5'-phosphoribosyl)acetamidine. ATP + 5'-Phosphoribosyl-N-formylglycinamide + L-Glutamine + H2O <=> ADP + Orthophosphate + 2-(Formamido)-N1-(5'-phosphoribosyl)acetamidine + L-Glutamate (R04463, EC 6.3.5.3). Catalysed by phosphoribosylformylglycinamidine synthase subunit PurS: LA20249_03905; phosphoribosylformylglycinamidine synthase subunit PurQ / glutaminase: LA20249_03900; phosphoribosylformylglycinamidine synthase subunit PurL: LA20249_03895.
5) 2-(Formamido)-N1-(5'-phosphoribosyl)acetamidine <=> Aminoimidazole ribotide. ATP + 2-(Formamido)-N1-(5'-phosphoribosyl)acetamidine <=> ADP + Orthophosphate + Aminoimidazole ribotide (R04208, EC 6.3.3.1). Catalysed by phosphoribosylformylglycinamidine cyclo-ligase: LA20249_03885.
6) Aminoimidazole ribotide <=> 5-Carboxyamino-1-(5-phospho-D-ribosyl)imidazole. ATP + Aminoimidazole ribotide + HCO3- <=> ADP + Orthophosphate + 5-Carboxyamino-1-(5-phospho-D-ribosyl)imidazole (R07404, EC 6.3.4.18). Catalysed by 5-(carboxyamino)imidazole ribonucleotide synthase: LA20249_03915, LA20249_05875.
7) 5-Carboxyamino-1-(5-phospho-D-ribosyl)imidazole <=> 1-(5-Phospho-D-ribosyl)-5-amino-4-imidazolecarboxylate (R07405, EC 5.4.99.18). Catalysed by 5-(carboxyamino)imidazole ribonucleotide mutase: LA20249_03920.
8) 1-(5-Phospho-D-ribosyl)-5-amino-4-imidazolecarboxylate <=> 1-(5'-Phosphoribosyl)-5-amino-4-(N-succinocarboxamide)-imidazole. ATP + 1-(5-Phospho-D-ribosyl)-5-amino-4-imidazolecarboxylate + L-Aspartate <=> ADP + Orthophosphate + 1-(5'-Phosphoribosyl)-5-amino-4-(N-succinocarboxamide)-imidazole (R04591, EC 6.3.2.6). Catalysed by phosphoribosylaminoimidazole-succinocarboxamide synthase: LA20249_03910.
9) 1-(5'-Phosphoribosyl)-5-amino-4-(N-succinocarboxamide)-imidazole <=> 1-(5'-Phosphoribosyl)-5-amino-4-imidazolecarboxamide. 1-(5'-Phosphoribosyl)-5-amino-4-(N-succinocarboxamide)-imidazole <=> Fumarate + 1-(5'-Phosphoribosyl)-5-amino-4-imidazolecarboxamide (R04559, EC 4.3.2.2). Catalysed by adenylosuccinate lyase: LA20249_05870.
10) 1-(5'-Phosphoribosyl)-5-amino-4-imidazolecarboxamide <=> 1-(5'-Phosphoribosyl)-5-formamido-4-imidazolecarboxamide. 10-Formyltetrahydrofolate + 1-(5'-Phosphoribosyl)-5-amino-4-imidazolecarboxamide <=> Tetrahydrofolate + 1-(5'-Phosphoribosyl)-5-formamido-4-imidazolecarboxamide (R04560, EC 2.1.2.3). Catalysed by phosphoribosylaminoimidazolecarboxamide formyltransferase / IMP cyclohydrolase: LA20249_03875.
11) 1-(5'-Phosphoribosyl)-5-formamido-4-imidazolecarboxamide <=> IMP. IMP + H2O <=> 1-(5'-Phosphoribosyl)-5-formamido-4-imidazolecarboxamide (R01127, EC 3.5.4.10). Catalysed by phosphoribosylaminoimidazolecarboxamide formyltransferase / IMP cyclohydrolase: LA20249_03875.

## Reaction sequence 16 (genes listed for only part of it)
1) alpha-D-Glucose <=> alpha-D-Glucose 6-phosphate. Reaction R01786 (LA20249_04195), as in step 1 of reaction sequence 11.
2) alpha-D-Glucose 6-phosphate <=> D-Fructose 6-phosphate. Reaction R13199 (pgi), as in step 9 of reaction sequence 14.
3) D-Fructose 6-phosphate <=> D-Fructose 1,6-bisphosphate. Reaction R00756 (LA20249_02315), as in step 3 of reaction sequence 7.
4) D-Fructose 1,6-bisphosphate <=> Glycerone phosphate + D-Glyceraldehyde 3-phosphate. Reaction R01068 (LA20249_05710), as in step 4 of reaction sequence 7.
5) Glycerone phosphate <=> D-Glyceraldehyde 3-phosphate. D-Glyceraldehyde 3-phosphate <=> Glycerone phosphate (R01015, EC 5.3.1.1). Catalysed by triosephosphate isomerase (TIM): LA20249_04855.
6) D-Glyceraldehyde 3-phosphate <=> 3-Phospho-D-glyceroyl phosphate. Reaction R01061 or R01063. No gene is listed for this step.
7) 3-Phospho-D-glyceroyl phosphate <=> 3-Phospho-D-glycerate. ATP + 3-Phospho-D-glycerate <=> ADP + 3-Phospho-D-glyceroyl phosphate (R01512, EC 2.7.2.3). Catalysed by phosphoglycerate kinase: LA20249_04860.
8) 3-Phospho-D-glycerate <=> 2-Phospho-D-glycerate. 2-Phospho-D-glycerate <=> 3-Phospho-D-glycerate (R01518, EC 5.4.2.11). Catalysed by 2,3-bisphosphoglycerate-dependent phosphoglycerate mutase: gpmA (LA20249_10150), LA20249_10925.
9) 2-Phospho-D-glycerate <=> Phosphoenolpyruvate. 2-Phospho-D-glycerate <=> Phosphoenolpyruvate + H2O (R00658, EC 4.2.1.11). Catalysed by enolase 1/2/3: LA20249_04850.
10) Phosphoenolpyruvate <=> Pyruvate. ATP + Pyruvate <=> ADP + Phosphoenolpyruvate (R00200, EC 2.7.1.40). Catalysed by pyruvate kinase: LA20249_02320.

## Reaction sequence 17 (genes listed for only part of it)
1) L-Aspartate <=> 4-Phospho-L-aspartate. Reaction R00480 (LA20249_03140, LA20249_04725), as in step 1 of reaction sequence 3.
2) 4-Phospho-L-aspartate <=> L-Aspartate 4-semialdehyde. Reaction R02291 (LA20249_04685), as in step 2 of reaction sequence 3.
3) L-Aspartate 4-semialdehyde <=> (2S,4S)-4-Hydroxy-2,3,4,5-tetrahydrodipicolinate. L-Aspartate 4-semialdehyde + Pyruvate <=> (2S,4S)-4-Hydroxy-2,3,4,5-tetrahydrodipicolinate + H2O (R10147, EC 4.3.3.7). Catalysed by 4-hydroxy-tetrahydrodipicolinate synthase: LA20249_04700.
4) (2S,4S)-4-Hydroxy-2,3,4,5-tetrahydrodipicolinate <=> 2,3,4,5-Tetrahydrodipicolinate. 2,3,4,5-Tetrahydrodipicolinate + NAD+ + H2O <=> (2S,4S)-4-Hydroxy-2,3,4,5-tetrahydrodipicolinate + NADH + H+ (R04198, EC 1.17.1.8). Catalysed by 4-hydroxy-tetrahydrodipicolinate reductase: LA20249_04695. Alternatively: 2,3,4,5-Tetrahydrodipicolinate + NADP+ + H2O <=> (2S,4S)-4-Hydroxy-2,3,4,5-tetrahydrodipicolinate + NADPH + H+ (R04199, EC 1.17.1.8). Catalysed by 4-hydroxy-tetrahydrodipicolinate reductase: LA20249_04695.
5) 2,3,4,5-Tetrahydrodipicolinate <=> N-Acetyl-L-2-amino-6-oxopimelate. Reaction R04364. No gene is listed for this step.
6) N-Acetyl-L-2-amino-6-oxopimelate <=> N6-Acetyl-LL-2,6-diaminoheptanedioate. N6-Acetyl-LL-2,6-diaminoheptanedioate + 2-Oxoglutarate <=> N-Acetyl-L-2-amino-6-oxopimelate + L-Glutamate (R04467, EC 2.6.1.-). Catalysed by aminotransferase: LA20249_04690, LA20249_05955.
7) N6-Acetyl-LL-2,6-diaminoheptanedioate <=> LL-2,6-Diaminoheptanedioate. N6-Acetyl-LL-2,6-diaminoheptanedioate + H2O <=> Acetate + LL-2,6-Diaminoheptanedioate (R02733, EC 3.5.1.47). Catalysed by N-acetyldiaminopimelate deacetylase: LA20249_04705.
8) LL-2,6-Diaminoheptanedioate <=> meso-2,6-Diaminoheptanedioate (R02735, EC 5.1.1.7). Catalysed by diaminopimelate epimerase: LA20249_04730.
9) meso-2,6-Diaminoheptanedioate <=> L-Lysine. meso-2,6-Diaminoheptanedioate <=> L-Lysine + CO2 (R00451, EC 4.1.1.20). Catalysed by diaminopimelate decarboxylase: LA20249_04715.

## Reaction sequence 18 (genes listed for only part of it)
1) CO2 + D-Ribulose 1,5-bisphosphate <=> 3-Phospho-D-glycerate. Reaction R00024. No gene is listed for this step.
2) 3-Phospho-D-glycerate <=> 3-Phospho-D-glyceroyl phosphate. Reaction R01512 (LA20249_04860), as in step 7 of reaction sequence 16.
3) 3-Phospho-D-glyceroyl phosphate <=> D-Glyceraldehyde 3-phosphate. Reaction R01061 or R01063. No gene is listed for this step.
4) D-Glyceraldehyde 3-phosphate <=> Glycerone phosphate. Reaction R01015 (LA20249_04855), as in step 5 of reaction sequence 16.
5) D-Glyceraldehyde 3-phosphate + Glycerone phosphate <=> D-Fructose 1,6-bisphosphate. Reaction R01068 (LA20249_05710), as in step 4 of reaction sequence 7.
6) D-Fructose 1,6-bisphosphate <=> D-Fructose 6-phosphate. D-Fructose 1,6-bisphosphate + H2O <=> D-Fructose 6-phosphate + Orthophosphate (R00762, EC 3.1.3.11). Catalysed by fructose-1,6-bisphosphatase III: LA20249_07300.
7) D-Fructose 6-phosphate + D-Glyceraldehyde 3-phosphate <=> D-Erythrose 4-phosphate + D-Xylulose 5-phosphate. Reaction R01067 (LA20249_06535, LA20249_06540, LA20249_07815), as in step 8 of reaction sequence 14.
8) D-Erythrose 4-phosphate + Glycerone phosphate <=> Sedoheptulose 1,7-bisphosphate. Sedoheptulose 1,7-bisphosphate <=> Glycerone phosphate + D-Erythrose 4-phosphate (R01829, EC 4.1.2.13). Catalysed by fructose-bisphosphate aldolase, class II: LA20249_05710.
9) From the product of step 7: D-Erythrose 4-phosphate + D-Fructose 6-phosphate <=> Sedoheptulose 7-phosphate + D-Glyceraldehyde 3-phosphate. Reaction R08575. No gene is listed for this step.
10) From the product of step 8: Sedoheptulose 1,7-bisphosphate <=> Sedoheptulose 7-phosphate. Reaction R01845. No gene is listed for this step.
11) Sedoheptulose 7-phosphate + D-Glyceraldehyde 3-phosphate <=> D-Ribose 5-phosphate + D-Xylulose 5-phosphate. Reaction R01641 (LA20249_06535, LA20249_06540, LA20249_07815), as in step 6 of reaction sequence 14.
12) D-Ribose 5-phosphate <=> D-Ribulose 5-phosphate. Reaction R01056 (LA20249_08525, LA20249_10955), as in step 5 of reaction sequence 14.
13) From the product of step 11: D-Xylulose 5-phosphate <=> D-Ribulose 5-phosphate. Reaction R01529 (LA20249_04035), as in step 4 of reaction sequence 14.
14) D-Ribulose 5-phosphate <=> D-Ribulose 1,5-bisphosphate. Reaction R01523. No gene is listed for this step.

## Reaction sequence 19
1) L-Glutamine <=> Carbamoyl phosphate. 2 ATP + L-Glutamine + HCO3- + H2O <=> 2 ADP + Orthophosphate + L-Glutamate + Carbamoyl phosphate (R00575, EC 6.3.5.5). Catalysed by carbamoyl-phosphate synthase large subunit: LA20249_02850, LA20249_09350; carbamoyl-phosphate synthase small subunit: LA20249_02855, LA20249_09345.
2) Carbamoyl phosphate <=> N-Carbamoyl-L-aspartate. Carbamoyl phosphate + L-Aspartate <=> Orthophosphate + N-Carbamoyl-L-aspartate (R01397, EC 2.1.3.2). Catalysed by aspartate carbamoyltransferase catalytic subunit: LA20249_01900.
3) N-Carbamoyl-L-aspartate <=> (S)-Dihydroorotate. (S)-Dihydroorotate + H2O <=> N-Carbamoyl-L-aspartate (R01993, EC 3.5.2.3). Catalysed by dihydroorotase: LA20249_01905, LA20249_07725.
4) (S)-Dihydroorotate <=> Orotate. (S)-Dihydroorotate + Quinone <=> Orotate + Hydroquinone (R01868, EC 1.3.5.2). Catalysed by dihydroorotate dehydrogenase: LA20249_01920.
5) Orotate + 5-Phospho-alpha-D-ribose 1-diphosphate <=> Orotidine 5'-phosphate. Orotidine 5'-phosphate + Diphosphate <=> Orotate + 5-Phospho-alpha-D-ribose 1-diphosphate (R01870, EC 2.4.2.10). Catalysed by orotate phosphoribosyltransferase: LA20249_01915.
6) Orotidine 5'-phosphate <=> UMP. Orotidine 5'-phosphate <=> UMP + CO2 (R00965, EC 4.1.1.23). Catalysed by orotidine-5'-phosphate decarboxylase: LA20249_01910.

## Reaction sequence 20 (genes listed for only part of it)
1) Acetyl-CoA <=> Acetoacetyl-CoA. 2 Acetyl-CoA <=> CoA + Acetoacetyl-CoA (R00238, EC 2.3.1.9). Catalysed by acetyl-CoA C-acetyltransferase: LA20249_05670.
2) Acetoacetyl-CoA + Acetyl-CoA <=> (S)-3-Hydroxy-3-methylglutaryl-CoA. (S)-3-Hydroxy-3-methylglutaryl-CoA + CoA <=> Acetyl-CoA + H2O + Acetoacetyl-CoA (R01978, EC 2.3.3.10). Catalysed by hydroxymethylglutaryl-CoA synthase: LA20249_05660.
3) (S)-3-Hydroxy-3-methylglutaryl-CoA <=> (R)-Mevalonate. Reaction R02082. No gene is listed for this step.
4) (R)-Mevalonate <=> (R)-5-Phosphomevalonate. ATP + (R)-Mevalonate <=> ADP + (R)-5-Phosphomevalonate (R02245, EC 2.7.1.36). Catalysed by mevalonate kinase: LA20249_03065.
5) (R)-5-Phosphomevalonate <=> (R)-5-Diphosphomevalonate. ATP + (R)-5-Phosphomevalonate <=> ADP + (R)-5-Diphosphomevalonate (R03245, EC 2.7.4.2). Catalysed by phosphomevalonate kinase: LA20249_03075.
6) (R)-5-Diphosphomevalonate <=> Isopentenyl diphosphate. ATP + (R)-5-Diphosphomevalonate <=> ADP + Orthophosphate + Isopentenyl diphosphate + CO2 (R01121, EC 4.1.1.33). Catalysed by diphosphomevalonate decarboxylase: LA20249_03070.
7) Isopentenyl diphosphate <=> Dimethylallyl diphosphate (R01123, EC 5.3.3.2). Catalysed by isopentenyl-diphosphate Delta-isomerase: LA20249_03080.

## Reaction sequence 21 (genes listed for only part of it)
1) IMP <=> Xanthosine 5'-phosphate. IMP + NAD+ + H2O <=> Xanthosine 5'-phosphate + NADH + H+ (R01130, EC 1.1.1.205). Catalysed by IMP dehydrogenase: LA20249_07915.
2) Xanthosine 5'-phosphate <=> GMP. ATP + Xanthosine 5'-phosphate + Ammonia <=> AMP + Diphosphate + GMP (R01230, EC 6.3.5.2). Catalysed by GMP synthase (glutamine-hydrolysing): LA20249_08890. Alternatively: ATP + Xanthosine 5'-phosphate + L-Glutamine + H2O <=> AMP + Diphosphate + GMP + L-Glutamate (R01231, EC 6.3.5.2). Catalysed by GMP synthase (glutamine-hydrolysing): LA20249_08890.
3) GMP <=> GDP. ATP + GMP <=> ADP + GDP (R00332, EC 2.7.4.8). Catalysed by guanylate kinase: LA20249_04075, LA20249_08515.
4) GDP <=> GTP. Reaction R00330. No gene is listed for this step.

## Reaction sequence 22 (genes listed for only part of it)
1) ADP <=> dADP. dADP + Thioredoxin disulfide + H2O <=> Thioredoxin + ADP (R02017, EC 1.17.4.1). Catalysed by ribonucleoside-diphosphate reductase alpha chain: LA20249_08490; ribonucleoside-diphosphate reductase beta chain: LA20249_08485.
2) dADP <=> dATP. Reaction R01137. No gene is listed for this step.
3) New starting compound: GDP <=> dGDP. dGDP + Thioredoxin disulfide + H2O <=> GDP + Thioredoxin (R02019, EC 1.17.4.1). Catalysed by ribonucleoside-diphosphate reductase alpha chain: LA20249_08490; ribonucleoside-diphosphate reductase beta chain: LA20249_08485.
4) dGDP <=> dGTP. Reaction R01857. No gene is listed for this step.
5) New starting compound: CDP <=> dCDP. dCDP + Thioredoxin disulfide + H2O <=> Thioredoxin + CDP (R02024, EC 1.17.4.1). Catalysed by ribonucleoside-diphosphate reductase alpha chain: LA20249_08490; ribonucleoside-diphosphate reductase beta chain: LA20249_08485.
6) dCDP <=> dCTP. Reaction R02326. No gene is listed for this step.
7) New starting compound: UDP <=> dUDP. dUDP + Thioredoxin disulfide + H2O <=> Thioredoxin + UDP (R02018, EC 1.17.4.1). Catalysed by ribonucleoside-diphosphate reductase alpha chain: LA20249_08490; ribonucleoside-diphosphate reductase beta chain: LA20249_08485.
8) dUDP <=> dUTP. Reaction R02331. No gene is listed for this step.

## Reaction sequence 23 (genes listed for only part of it)
1) UDP <=> dUDP. Reaction R02018 (LA20249_08490, LA20249_08485), as in step 7 of reaction sequence 22.
2) dUDP <=> dUTP. Reaction R02331. No gene is listed for this step.
3) dUTP <=> dUMP. dUTP + H2O <=> dUMP + Diphosphate (R02100, EC 3.6.1.23). Catalysed by dUTP diphosphatase: LA20249_10965.
4) dUMP <=> dTMP. dUMP + 5,10-Methylenetetrahydrofolate <=> Dihydrofolate + dTMP (R02101, EC 2.1.1.45). Catalysed by thymidylate synthase: LA20249_02440.
5) dTMP <=> dTDP. ATP + dTMP <=> ADP + dTDP (R02094, EC 2.7.4.9). Catalysed by dTMP kinase: LA20249_11080.
6) dTDP <=> dTTP. Reaction R02093. No gene is listed for this step.

## Reaction sequence 24 (genes listed for only part of it)
1) IMP <=> N6-(1,2-Dicarboxyethyl)-AMP. GTP + IMP + L-Aspartate <=> GDP + Orthophosphate + N6-(1,2-Dicarboxyethyl)-AMP (R01135, EC 6.3.4.4). Catalysed by adenylosuccinate synthase: LA20249_08365.
2) N6-(1,2-Dicarboxyethyl)-AMP <=> AMP. N6-(1,2-Dicarboxyethyl)-AMP <=> Fumarate + AMP (R01083, EC 4.3.2.2). Catalysed by adenylosuccinate lyase: LA20249_05870.
3) AMP <=> ADP. ATP + AMP <=> 2 ADP (R00127, EC 2.7.4.3). Catalysed by adenylate kinase: LA20249_10610.
4) ADP <=> ATP. Reaction R00331. No gene is listed for this step.

## Reaction sequence 25 (genes listed for only part of it)
1) UMP <=> UDP. ATP + UMP <=> ADP + UDP (R00158, EC 2.7.4.22). Catalysed by uridylate kinase: LA20249_03840.
2) UDP <=> UTP. Reaction R00156. No gene is listed for this step.
3) UTP <=> CTP. ATP + UTP + Ammonia <=> ADP + Orthophosphate + CTP (R00571, EC 6.3.4.2). Catalysed by CTP synthase: LA20249_06275. Alternatively: ATP + UTP + L-Glutamine + H2O <=> ADP + Orthophosphate + CTP + L-Glutamate (R00573, EC 6.3.4.2). Catalysed by CTP synthase: LA20249_06275.
4) CTP <=> CDP. Reaction R00570. No gene is listed for this step.

## Reaction sequence 26 (genes listed for only part of it)
1) D-Gluconic acid <=> 2-Dehydro-3-deoxy-D-gluconate. Reaction R01538. No gene is listed for this step.
2) 2-Dehydro-3-deoxy-D-gluconate <=> 2-Dehydro-3-deoxy-6-phospho-D-gluconate. ATP + 2-Dehydro-3-deoxy-D-gluconate <=> ADP + 2-Dehydro-3-deoxy-6-phospho-D-gluconate (R01541, EC 2.7.1.45). Catalysed by 2-dehydro-3-deoxygluconokinase: LA20249_07135, LA20249_07470.
3) 2-Dehydro-3-deoxy-6-phospho-D-gluconate <=> D-Glyceraldehyde 3-phosphate + Pyruvate (R05605, EC 4.1.2.14). Catalysed by 2-dehydro-3-deoxyphosphogluconate aldolase / (4S)-4-hydroxy-2-oxoglutarate aldolase: LA20249_07455.

The pathway described above: Metabolic pathways - Companilactobacillus alimentarius
KEGG pathway lali01100
Class: Pathway map
